One subsystem of bin_151 (msysbio/microbetag), a genome-scale metabolic model of an organism or community that the file does not name: 33 reactions and 6 genes.
The model file names no subsystems; reactions are grouped by the subsystem or pathway that their identifiers have in BiGG, VMH, KEGG or MetaCyc, so a group may be only a fragment of its pathway.

1. Aminopeptidase
   Gly asn L + H2O <=> L-Asparagine + Glycine  (cytosol)
   Genes: c_000000109749_5973_7043__

2. Aminopeptidase
   Gly asp L + H2O <=> L-Aspartate + Glycine  (cytosol)
   Genes: c_000000109749_5973_7043__

3. Aminopeptidase
   Ala L asp L + H2O <=> L-Alanine + L-Aspartate  (cytosol)
   Genes: c_000000109749_5973_7043__

4. L-alanine dehydrogenase, EC 1.4.1.1
   L-Alanine + H2O + Nicotinamide adenine dinucleotide => H+ + Nicotinamide adenine dinucleotide - reduced + Ammonium + Pyruvate  (cytosol)
   Genes: c_000000093531_115_1239__

5. Aminopeptidase
   Ala-Gln + H2O <=> L-Alanine + L-Glutamine  (cytosol)
   Genes: c_000000109749_5973_7043__

6. Aminopeptidase
   H2O + H+ + Met L ala L C8H16N2O3S <=> L-Alanine + L-Methionine  (cytosol)
   Genes: c_000000109749_5973_7043__

7. Aminopeptidase
   Ala-L-Thr-L + H2O <=> L-Alanine + L-Threonine  (cytosol)
   Genes: c_000000109749_5973_7043__

8. Aminopeptidase
   L-alanylglycine + H2O <=> L-Alanine + Glycine  (cytosol)
   Genes: c_000000109749_5973_7043__

9. Aminopeptidase
   Ala L glu L + H2O <=> L-Alanine + L-Glutamate  (cytosol)
   Genes: c_000000109749_5973_7043__

10. Aminopeptidase
   Ala-Leu + H2O <=> L-Alanine + L-Leucine  (cytosol)
   Genes: c_000000109749_5973_7043__

11. Aminopeptidase
   Ala-His + H2O <=> L-Alanine + L-Histidine  (cytosol)
   Genes: c_000000109749_5973_7043__

12. Gly-Leu aminopeptidase
   Gly-Leu + H2O <=> Glycine + L-Leucine + H+  (cytosol)
   Genes: c_000000109749_5973_7043__

13. Aminopeptidase
   Gly-Gln + H2O <=> L-Glutamine + Glycine  (cytosol)
   Genes: c_000000109749_5973_7043__

14. Aminopeptidase
   Gly glu L + H2O <=> L-Glutamate + Glycine  (cytosol)
   Genes: c_000000109749_5973_7043__

15. Ornithine transacetylase, EC 2.3.1.35
   N2-Acetyl-L-ornithine + L-Glutamate <=> N-Acetyl-L-glutamate + Ornithine  (cytosol)

16. Ornithine carbamoyltransferase
   Carbamoyl phosphate + Ornithine <=> L-Citrulline + H+ + Phosphate  (cytosol)
   Genes: c_000000194873_465_1460__

17. Aminopeptidase
   Gly-Met + H2O <=> Glycine + L-Methionine  (cytosol)
   Genes: c_000000109749_5973_7043__

18. Gly-Cys aminopeptidase
   Gly-Cys + H2O <=> L-Cysteine + Glycine + H+  (cytosol)
   Genes: c_000000109749_5973_7043__

19. Gly-Phe aminopeptidase
   Gly-Phe + H2O <=> Glycine + L-Phenylalanine + H+  (cytosol)
   Genes: c_000000109749_5973_7043__

20. Gly-Try aminopeptidase
   Gly-Tyr + H2O <=> Glycine + L-Tyrosine + H+  (cytosol)
   Genes: c_000000109749_5973_7043__

21. Phospho-threonine phosphatase
   H2O + L-Threonine O-3-phosphate <=> Phosphate + L-Threonine  (cytosol)
   Genes: c_000000202413_2722_3432__

22. Aminopeptidase
   Gly pro L C7H12N2O3 + H2O => Glycine + H+ + L-Proline  (cytosol)
   Genes: c_000000109749_5973_7043__

23. Aminopeptidase
   H2O + Proline-histidine-glutamine tripeptide => L-Glutamate + L-Histidine + L-Proline  (cytosol)
   Genes: c_000000109749_5973_7043__

24. Aminopeptidase
   H2O + Lysine-glutamine-glycine tripeptide => L-Glutamate + Glycine + L-Lysine  (cytosol)
   Genes: c_000000109749_5973_7043__

25. Aminopeptidase
   Glycine-glycine-glutamine tripeptide + H2O => L-Glutamine + 2 Glycine  (cytosol)
   Genes: c_000000109749_5973_7043__

26. Aminopeptidase
   H2O + Serine-glutamine-glycine tripeptide => L-Glutamate + Glycine + L-Serine  (cytosol)
   Genes: c_000000109749_5973_7043__

27. Histidinol-phosphatase
   H2O + L-Histidinol phosphate => L-Histidinol + Phosphate  (cytosol)
   Genes: c_000000020533_13173_14927__

28. 5-methyltetrahydropteroyltriglutamate methyltransferase
   S-Adenosyl-L-homocysteine + H+ + 5 Methyltetrahydropteroyltri L glutamate C25H36N8O12 <=> S-Adenosyl-L-methionine + Tetrahydropteroyltri L glutamate C24H34N8O12  (cytosol)

29. Shikimate kinase
   ATP + Shikimate => ADP + Shikimate 5-phosphate + H+  (cytosol)

30. 3-phosphoshikimate 1-carboxyvinyltransferase
   Phosphoenolpyruvate + Shikimate 5-phosphate <=> 5-O-(1-Carboxyvinyl)-3-phosphoshikimate + Phosphate  (cytosol)

31. Chorismate synthase
   5-O-(1-Carboxyvinyl)-3-phosphoshikimate => Chorismate + Phosphate  (cytosol)

32. Phosphoserine:homoserine phosphotransferase
   L-Homoserine + O-Phospho-L-serine => O-Phospho-L-homoserine + L-Serine  (cytosol)

33. Threonine synthase
   H2O + O-Phospho-L-homoserine => Phosphate + L-Threonine  (cytosol)
   Genes: c_000000054427_4957_6171__

Subsystem: Amino Acid Metabolism